AGORA2 Staphylococcus epidermidis NIHLM067: Pyrimidine synthesis
Organism: Staphylococcus epidermidis NIHLM067
23 reactions and 15 genes.

- 2 ATP + L-glutamine + H2O + Bicarbonate => 2 ADP + Carbamoyl phosphate + L-glutamate + 2 H+ + phosphate in the cytosol. Carbamoyl-Phosphate Synthase (Glutamine-Hydrolysing) (EC 6.3.5.5), encoded by 979203.3.997_1.peg or 979203.3.998_4.peg. Rhea 18636; KEGG R00575; MetaNetX MNXR96485.
- L-aspartate + Carbamoyl phosphate => N-Carbamoyl-L-aspartate + H+ + phosphate in the cytosol. aspartate carbamoyltransferase (EC 2.1.3.2), encoded by 979203.3.1000_5.peg. Rhea 20016; KEGG R01397; MetaNetX MNXR96080.
- (S)-dihydroorotate + H2O <=> N-Carbamoyl-L-aspartate + H+ in the cytosol. Dihydroorotase (EC 3.5.2.3), encoded by 979203.3.999_6.peg. Rhea 24299; KEGG R01993; MetaNetX MNXR97428.
- ATP + L-glutamine + H2O + UTP => ADP + CTP + L-glutamate + 2 H+ + phosphate in the cytosol. CTP Synthase (Glutamine) (EC 6.3.4.2), encoded by 979203.3.1862_19.peg. Rhea 26429; KEGG R00573; MetaNetX MNXR96945.
- (S)-dihydroorotate + Ubiquinone-8 => Orotate + Ubiquinol-8 in the cytosol. dihydoorotic acid dehydrogenase (quinone8) (EC 1.3.5.2), encoded by 979203.3.2161_7.peg. MetaNetX MNXR68704.
- Orotate + 5-Phospho-alpha-D-ribose 1-diphosphate => Orotidine 5-phosphate + Diphosphate in the cytosol. Orotidine-5-phosphate pyrophosphate phosphoribosyltransferase (EC 2.4.2.10), encoded by 979203.3.995_13.peg. MetaNetX MNXR69599.
- H+ + Orotidine 5-phosphate => CO2 + UMP in the cytosol. Orotidine-5-Phosphate Decarboxylase (EC 4.1.1.23), encoded by 979203.3.996_14.peg. Rhea 11599; KEGG R00965; MetaNetX MNXR102190.
- (S)-dihydroorotate + Menaquinone 8 => Menaquinol 8 + Orotate in the cytosol. dihydroorotic acid (menaquinone-8) (EC 1.3.5.2), encoded by 979203.3.2161_7.peg. MetaNetX MNXR26702.
- ATP + Uridine => ADP + H+ + UMP in the cytosol. Uridine Kinase (ATP:Uridine) (EC 2.7.1.213, 2.7.1.48), encoded by HMPREF9991_RS07020 or udk. KEGG R00964; MetaNetX MNXR105162.
- Cytidine + dCTP => CMP + dCDP + H+ in the cytosol. cytidine kinase (dCTP:Cytidine) (EC 2.7.1.48), encoded by HMPREF9991_RS07020. MetaNetX MNXR73903.
- Cytidine + dUTP => CMP + dUDP + H+ in the cytosol. cytidine kinase (dUTP:Cytidine) (EC 2.7.1.48), encoded by HMPREF9991_RS07020. MetaNetX MNXR73904.
- Cytidine + dATP => CMP + dADP + H+ in the cytosol. cytidine kinase (dATP:Cytidine) (EC 2.7.1.48), encoded by HMPREF9991_RS07020. MetaNetX MNXR59265.
- Cytidine + dGTP => CMP + dGDP + H+ in the cytosol. cytidine kinase (dGTP:Cytidine) (EC 2.7.1.48), encoded by HMPREF9991_RS07020. MetaNetX MNXR73843.
- Cytidine + dTTP => CMP + dTDP + H+ in the cytosol. cytidine kinase (dTTP:Cytidine) (EC 2.7.1.48), encoded by HMPREF9991_RS07020. MetaNetX MNXR73844.
- GTP + Uridine => GDP + H+ + UMP in the cytosol. uridine kinase (GTP:Uridine) (EC 2.7.1.48), encoded by HMPREF9991_RS07020 or udk. KEGG R00968; MetaNetX MNXR105163.
- ITP(3-) + Uridine => H+ + IDP(3-) + UMP in the cytosol. uridine kinase (ITP:Uridine) (EC 2.7.1.48), encoded by HMPREF9991_RS07020 or udk. KEGG R00970; MetaNetX MNXR105164.
- Uridine + UTP => H+ + UDP + UMP in the cytosol. uridine kinase (UTP:Uridine) (EC 2.7.1.48), encoded by HMPREF9991_RS07020. MetaNetX MNXR73712.
- dCTP + Uridine => dCDP + H+ + UMP in the cytosol. uridine kinase (dCTP:Uridine) (EC 2.7.1.48), encoded by HMPREF9991_RS07020. MetaNetX MNXR73895.
- dUTP + Uridine => dUDP + H+ + UMP in the cytosol. uridine kinase (dUTP:Uridine) (EC 2.7.1.48), encoded by HMPREF9991_RS07020. MetaNetX MNXR73896.
- dATP + Uridine => dADP + H+ + UMP in the cytosol. uridine kinase (dATP:Uridine) (EC 2.7.1.48), encoded by HMPREF9991_RS07020. MetaNetX MNXR59266.
- dGTP + Uridine => dGDP + H+ + UMP in the cytosol. uridine kinase (dGTP:Uridine) (EC 2.7.1.48), encoded by HMPREF9991_RS07020. MetaNetX MNXR73814.
- dTTP + Uridine => dTDP + H+ + UMP in the cytosol. uridine kinase (dTTP:Uridine) (EC 2.7.1.48), encoded by HMPREF9991_RS07020. MetaNetX MNXR73845.
- alpha-D-Ribose 5-phosphate + uracil <=> H2O + Pseudouridine 5-phosphate in the cytosol. yUMP synthetase (EC 4.2.1.70), encoded by (HMPREF9991_RS02680 and HMPREF9991_RS06680) or (HMPREF9991_RS07585 and HMPREF9991_RS04080 and unknown genes and HMPREF9991_RS06320 and unknown gene). MetaNetX MNXR70083.